phosphatidate biosynthesis (yeast) in an organism or community that the file does not name
Subsystem of C_beijerinckii_791 (DriesClose/Validation-PaRMMoSaHN), a genome-scale metabolic model of an organism or community that the file does not name. It holds 3 reactions and 2 genes.

- H+ + NADH + Glycerone-phosphate -> NAD + Glycerol-3-phosphate in the cytosol. sn-Glycerol-3-phosphate:NAD+ 2-oxidoreductase (EC 1.1.1.94), encoded by HFBJIN_06405. KEGG R00842; MetaNetX MNXR99876.
- NADP + 1-Palmitoylglycerol 3-phosphate <-> NADPH + Palmitoylglycerone phosphate in the cytosol. 1-Palmitoylglycerol-3-phosphate:NADP+ oxidoreductase (EC 1.1.1.101), encoded by HFBJIN_17920. KEGG R03357; MetaNetX MNXR108117.
- NADP + 1-Alkyl-sn-glycero-3-phosphate <-> H+ + NADPH + O-Alkylglycerone phosphate in the cytosol. rxn06663 (EC 1.1.1.101), encoded by HFBJIN_17920. KEGG R04360; MetaNetX MNXR108840.

Genes: HFBJIN_06405, HFBJIN_17920